One subsystem of TBepi4208 (joshamilton/Hamilton_acI_2017), a genome-scale metabolic model of an organism or community that the file does not name: 12 reactions and 17 genes.
The model file names no subsystems; reactions are grouped by the subsystem or pathway that their identifiers have in BiGG, VMH, KEGG or MetaCyc, so a group may be only a fragment of its pathway.

reaction | equation | compartment | EC | gene rule | PMID
2-Phospho-D-glycerate hydro-lyase | 2-Phospho-D-glycerate <-> Phosphoenolpyruvate | cytosol | 4.2.1.11 | TBepi4208_CDS_1200 or TBepi4208_CDS_1775 | -
ATP:pyruvate O2-phosphotransferase | Pyruvate <-> Phosphoenolpyruvate | cytosol | 2.7.1.40 | TBepi4208_CDS_1139 | -
(S)-Lactate:NAD+ oxidoreductase | L-Lactate <-> Pyruvate | cytosol | 1.1.1.27 | TBepi4208_CDS_1025 or TBepi4208_CDS_1707 | -
pyruvate:thiamin diphosphate acetaldehydetransferase | Pyruvate + TPP -> 2-Hydroxyethyl-ThPP | cytosol | 1.2.4.1, 2.2.1.6, 4.1.1.1 | (TBepi4208_CDS_1867 and TBepi4208_CDS_1868) or TBepi4208_CDS_2002 | -
2-(alpha-Hydroxyethyl)thiamine diphosphate:lipoamide | Lipoamide + 2-Hydroxyethyl-ThPP <-> TPP + S-Acetyldihydrolipoamide | cytosol | 1.2.4.1 | TBepi4208_CDS_2002 | -
D-Glyceraldehyde-3-phosphate:NAD+ oxidoreductase(phosphorylating) | Glyceraldehyde3-phosphate <-> 1,3-Bisphospho-D-glycerate | cytosol | 1.2.1.12, 1.2.1.59 | TBepi4208_CDS_1828 | -
ATP:3-phospho-D-glycerate 1-phosphotransferase | 3-Phosphoglycerate <-> 1,3-Bisphospho-D-glycerate | cytosol | 2.7.2.3 | TBepi4208_CDS_1827 | -
Ethanol:NAD+ oxidoreductase | Ethanol <-> Acetaldehyde | cytosol | 1.1.1.1, 1.1.1.71 | TBepi4208_CDS_1067 | -
Acetaldehyde:NAD+ oxidoreductase | Acetaldehyde -> Acetate | cytosol | 1.2.1.3, 1.2.1.5 | TBepi4208_CDS_1791 or TBepi4208_CDS_1038 or TBepi4208_CDS_1790 or TBepi4208_CDS_1288 | -
alpha-D-Glucose 6-phosphate ketol-isomerase | D-glucose-6-phosphate <-> beta-D-Glucose 6-phosphate | cytosol | 5.1.3.15, 5.3.1.9 | TBepi4208_CDS_1823 | -
beta-D-Glucose 6-phosphate ketol-isomerase | beta-D-Glucose 6-phosphate <-> D-fructose-6-phosphate | cytosol | 5.3.1.9 | TBepi4208_CDS_1823 | -
D-Glyceraldehyde-3-phosphate ketol-isomerase | Glyceraldehyde3-phosphate <-> Glycerone-phosphate | cytosol | 5.3.1.1 | TBepi4208_CDS_1826 | -

Genes: TBepi4208_CDS_1200, TBepi4208_CDS_1775, TBepi4208_CDS_1791, TBepi4208_CDS_1038, TBepi4208_CDS_1790, TBepi4208_CDS_1288, TBepi4208_CDS_1823, TBepi4208_CDS_1025, TBepi4208_CDS_1707, TBepi4208_CDS_1867, TBepi4208_CDS_1868, TBepi4208_CDS_2002, TBepi4208_CDS_1828, TBepi4208_CDS_1067, TBepi4208_CDS_1139, TBepi4208_CDS_1827, TBepi4208_CDS_1826

Subsystem: Glycolysis / Gluconeogenesis